AGORA2 Bacillus cereus BAG5X1 1: Butanoate metabolism
Organism: Bacillus cereus BAG5X1 1
12 reactions and 18 genes.

reaction | equation | compartment | EC | gene rule | PMID
ACACCTr: Acetyl-CoA:acetoacetyl-CoA transferase, reversible | Acetoacetyl-CoA + Acetate ⇌ Acetoacetate + Acetyl-CoA | cytosol | 2.8.3.8 | IEE_RS14905 and IEE_RS14910 | -
BDH: (R)-3-Hydroxybutanoate:NAD+ oxidoreductase | (R)-3-hydroxybutyrate + Nicotinamide adenine dinucleotide ⇌ Acetoacetate + proton + Nicotinamide adenine dinucleotide - reduced | cytosol | 1.1.1.30 | IEE_RS07145 or WP_002199465.1 | -
ACTNDH: acetoin dehydrogenase complex | (R)-Acetoin + Coenzyme A + Nicotinamide adenine dinucleotide ⇌ Acetaldehyde + Acetyl-CoA + proton + Nicotinamide adenine dinucleotide - reduced | cytosol | 2.3.1.190 | - | -
BUTCTr: Acetyl-CoA:butyrate-CoA transferase, reversible | Acetate + Butanoyl-CoA ⇌ Acetyl-CoA + Butyrate | cytosol | 2.8.3.8 | IEE_RS14910 and IEE_RS14905 | -
BUTKr: Butyrate kinase, reversible | ATP + Butyrate ⇌ ADP + Butanoyl phosphate | cytosol | 2.7.2.7 | WP_002199396.1 or IEE_RS06495 | -
BTDD_RR: R R butanediol dehydrogenase | R R 2 3 Butanediol + Nicotinamide adenine dinucleotide ⇌ (R)-Acetoin + proton + Nicotinamide adenine dinucleotide - reduced | cytosol | 1.1.1.4 | IEE_RS22600 | -
HMGL: Hydroxymethylglutaryl-CoA lyase | Hydroxymethylglutaryl-CoA → Acetoacetate + Acetyl-CoA | cytosol | 4.1.3.4 | WP_002200448.1 or IEE_RS13910 | -
PHPB2i: acetoacetyl-CoA reductase reversible | Acetoacetyl-CoA + proton + Nicotinamide adenine dinucleotide phosphate - reduced → (S)-3-hydroxybutanoyl-CoA(4-) + Nicotinamide adenine dinucleotide phosphate | cytosol | - | (IEE_RS00770 or WP_002113074.1) or (IEE_RS00770 or WP_002113074.1) | -
SBTDOX: (S,S)-Butane-2,3-diol:NAD+ oxidoreductase | (S,S)-2,3-Butanediol + Nicotinamide adenine dinucleotide ⇌ (S)-Acetoin + proton + Nicotinamide adenine dinucleotide - reduced | cytosol | 1.1.1.76 | IEE_RS22600 | -
SSALxr: succinate-semialdehyde dehydrogenase (NAD), reversible | Water + Nicotinamide adenine dinucleotide + Succinic semialdehyde ⇌ 2 proton + Nicotinamide adenine dinucleotide - reduced + Succinate | cytosol | 1.2.1.16, 1.2.1.24 | WP_002157930.1 | -
ACOAD1: acyl-CoA dehydrogenase (butanoyl-CoA) | crotonoyl-CoA(4-) + proton + Nicotinamide adenine dinucleotide - reduced ⇌ Butanoyl-CoA + Nicotinamide adenine dinucleotide | cytosol | 1.3.8.1 | IEE_RS14700 or IEE_RS11315 or IEE_RS00775 or IEE_RS02295 or IEE_RS00780 | -
ACOAD1fi: acyl-CoA dehydrogenase (butanoyl-CoA) | Butanoyl-CoA + Flavin adenine dinucleotide oxidized → crotonoyl-CoA(4-) + Flavin adenine dinucleotide reduced | cytosol | - | IEE_RS13925 | -